One subsystem of AGORA2 Helicobacter pylori CPY1962, a genome-scale metabolic model of Helicobacter pylori CPY1962, version 2.01: 11 reactions and 6 genes.
Reactions are grouped by the subsystem they have in other AGORA2 strains.

1. adenylsuccinate lyase, EC 4.3.2.2
   N6-(1,2-Dicarboxyethyl)-AMP <=> AMP + Fumarate  (cytoplasm)
   Genes: AYS26_RS03515 or WP_000893802.1 or WP_000893802.1 or AYS26_RS03515

2. adenylosuccinate lyase, EC 4.3.2.2
   (S)-2-[5-Amino-1-(5-phospho-D-ribosyl)imidazole-4-carboxamido]succinate <=> 5-Amino-1-(5-Phospho-D-ribosyl)imidazole-4-carboxamide + Fumarate  (cytoplasm)
   Genes: WP_000893802.1 or AYS26_RS03515 or AYS26_RS03515 or WP_000893802.1

3. Phosphoribosylaminoimidazolecarboxamide Formyltransferase, EC 2.1.2.3
   10-Formyltetrahydrofolate + 5-Amino-1-(5-Phospho-D-ribosyl)imidazole-4-carboxamide <=> 5-Formamido-1-(5-phospho-D-ribosyl)imidazole-4-carboxamide + 5,6,7,8-Tetrahydrofolate  (cytoplasm)

4. IMP Cyclohydrolase, EC 2.1.2.3, 3.5.4.10
   H2O + IMP <=> 5-Formamido-1-(5-phospho-D-ribosyl)imidazole-4-carboxamide  (cytoplasm)

5. Glutamine Phosphoribosyldiphosphate Amidotransferase, EC 2.4.2.14
   L-glutamine + H2O + 5-Phospho-alpha-D-ribose 1-diphosphate => L-glutamate + Diphosphate + 5-Phospho-beta-D-ribosylamine  (cytoplasm)
   Genes: WP_000658952.1 or AYS26_RS07210

6. phosphoribosylglycinamide synthetase, EC 6.3.4.13
   ATP + Glycine + 5-Phospho-beta-D-ribosylamine => ADP + N1-(5-Phospho-D-ribosyl)glycinamide + H+ + phosphate  (cytoplasm)
   Genes: 992016.3.1455.peg

7. phosphoribosylglycinamide formyltransferase, irreversible, EC 2.1.2.2
   10-Formyltetrahydrofolate + N1-(5-Phospho-D-ribosyl)glycinamide => N2-Formyl-N1-(5-phospho-D-ribosyl)glycinamide + H+ + 5,6,7,8-Tetrahydrofolate  (cytoplasm)

8. Phosphoribosylformylglycinamidine Synthase, EC 6.3.5.3
   ATP + N2-Formyl-N1-(5-phospho-D-ribosyl)glycinamide + L-glutamine + H2O => ADP + 2-(Formamido)-N1-(5-phospho-D-ribosyl)acetamidine + L-glutamate + H+ + phosphate  (cytoplasm)

9. phosphoribosylaminoimidazole synthase, EC 6.3.3.1
   ATP + 2-(Formamido)-N1-(5-phospho-D-ribosyl)acetamidine => ADP + 5-amino-1-(5-phospho-D-ribosyl)imidazole + 2 H+ + phosphate  (cytoplasm)
   Genes: 992016.3.765_11.peg

10. Phosphoribosylaminoimidazole carboxylase, EC 4.1.1.21
   5-amino-1-(5-phospho-D-ribosyl)imidazole + ATP + Bicarbonate => 5-amino-1-(5-phospho-D-ribosyl)imidazole-4-carboxylate + ADP + H+ + phosphate  (cytoplasm)

11. phosphoribosylaminoimidazolesuccinocarboxamide synthase, EC 6.3.2.6
   5-amino-1-(5-phospho-D-ribosyl)imidazole-4-carboxylate + L-aspartate + ATP => (S)-2-[5-Amino-1-(5-phospho-D-ribosyl)imidazole-4-carboxamido]succinate + ADP + H+ + phosphate  (cytoplasm)

Genes: AYS26_RS03515, WP_000893802.1, WP_000658952.1, AYS26_RS07210, 992016.3.1455.peg, 992016.3.765_11.peg

Subsystem: Purine synthesis